Pathway: Biosynthesis of amino acids - Morococcus cerebrosus
KEGG pathway mcer01230
Organism: Morococcus cerebrosus (Prokaryotes > Bacteria > Betaproteobacteria > Morococcus)
Genes are placed on KEGG's reference pathway by orthology. The organism may not use every step.
Class: Pathway map

Valine/isoleucine biosynthesis, pyruvate => valine / 2-oxobutanoate => isoleucine (module M00019, complete in this genome)
1. Pyruvate => (S)-2-Acetolactate. (S)-2-Acetolactate + CO2 <=> 2 Pyruvate (R00226, EC 2.2.1.6). Catalysed by acetolactate synthase I/II/III large subunit: ilvB (MON37_09560); acetolactate synthase I/III small subunit: ilvN (MON37_09565).
2. (S)-2-Acetolactate <=> 3-Hydroxy-3-methyl-2-oxobutanoic acid (R05071, EC 1.1.1.86). Catalysed by ketol-acid reductoisomerase: ilvC (MON37_09575).
3. 3-Hydroxy-3-methyl-2-oxobutanoic acid => (R)-2,3-Dihydroxy-3-methylbutanoate. (R)-2,3-Dihydroxy-3-methylbutanoate + NADP+ <=> 3-Hydroxy-3-methyl-2-oxobutanoic acid + NADPH + H+ (R04440, EC 1.1.1.86). Catalysed by ketol-acid reductoisomerase: ilvC.
  Alternative to steps 2-3: (S)-2-Acetolactate => (R)-2,3-Dihydroxy-3-methylbutanoate. (R)-2,3-Dihydroxy-3-methylbutanoate + NADP+ <=> (S)-2-Acetolactate + NADPH + H+ (R04439, EC 1.1.1.86). Catalysed by ketol-acid reductoisomerase: ilvC.
4. (R)-2,3-Dihydroxy-3-methylbutanoate => 3-Methyl-2-oxobutanoic acid. (R)-2,3-Dihydroxy-3-methylbutanoate <=> 3-Methyl-2-oxobutanoic acid + H2O (R04441, EC 4.2.1.9). Catalysed by dihydroxy-acid dehydratase: ilvD (MON37_05865).
5. 3-Methyl-2-oxobutanoic acid <=> L-Valine. L-Valine + 2-Oxoglutarate <=> 3-Methyl-2-oxobutanoic acid + L-Glutamate (R01214, EC 2.6.1.42). Catalysed by branched-chain amino acid aminotransferase: ilvE (MON37_08860).
6. New starting compound: 2-Oxobutanoate => (S)-2-Aceto-2-hydroxybutanoate. Pyruvate + 2-Oxobutanoate <=> (S)-2-Aceto-2-hydroxybutanoate + CO2 (R08648, EC 2.2.1.6). Catalysed by acetolactate synthase I/II/III large subunit: ilvB; acetolactate synthase I/III small subunit: ilvN.
7. (S)-2-Aceto-2-hydroxybutanoate <=> (R)-3-Hydroxy-3-methyl-2-oxopentanoate (R05069, EC 1.1.1.86). Catalysed by ketol-acid reductoisomerase: ilvC.
8. (R)-3-Hydroxy-3-methyl-2-oxopentanoate => (R)-2,3-Dihydroxy-3-methylpentanoate. (R)-2,3-Dihydroxy-3-methylpentanoate + NADP+ <=> (R)-3-Hydroxy-3-methyl-2-oxopentanoate + NADPH + H+ (R05068, EC 1.1.1.86). Catalysed by ketol-acid reductoisomerase: ilvC.
9. (R)-2,3-Dihydroxy-3-methylpentanoate => (S)-3-Methyl-2-oxopentanoic acid. (R)-2,3-Dihydroxy-3-methylpentanoate <=> (S)-3-Methyl-2-oxopentanoic acid + H2O (R05070, EC 4.2.1.9). Catalysed by dihydroxy-acid dehydratase: ilvD.
10. (S)-3-Methyl-2-oxopentanoic acid <=> L-Isoleucine. L-Isoleucine + 2-Oxoglutarate <=> (S)-3-Methyl-2-oxopentanoic acid + L-Glutamate (R02199, EC 2.6.1.42). Catalysed by branched-chain amino acid aminotransferase: ilvE.

Lysine biosynthesis, succinyl-DAP pathway, aspartate => lysine (module M00016, complete in this genome)
1. L-Aspartate => 4-Phospho-L-aspartate. ATP + L-Aspartate <=> ADP + 4-Phospho-L-aspartate (R00480, EC 2.7.2.4). Catalysed by aspartate kinase: MON37_03530.
2. 4-Phospho-L-aspartate => L-Aspartate 4-semialdehyde. L-Aspartate 4-semialdehyde + Orthophosphate + NADP+ <=> 4-Phospho-L-aspartate + NADPH + H+ (R02291, EC 1.2.1.11). Catalysed by aspartate-semialdehyde dehydrogenase: asd (MON37_09715).
3. L-Aspartate 4-semialdehyde => (2S,4S)-4-Hydroxy-2,3,4,5-tetrahydrodipicolinate. L-Aspartate 4-semialdehyde + Pyruvate <=> (2S,4S)-4-Hydroxy-2,3,4,5-tetrahydrodipicolinate + H2O (R10147, EC 4.3.3.7). Catalysed by 4-hydroxy-tetrahydrodipicolinate synthase: dapA (MON37_03205).
4. (2S,4S)-4-Hydroxy-2,3,4,5-tetrahydrodipicolinate => 2,3,4,5-Tetrahydrodipicolinate. 2,3,4,5-Tetrahydrodipicolinate + NAD+ + H2O <=> (2S,4S)-4-Hydroxy-2,3,4,5-tetrahydrodipicolinate + NADH + H+ (R04198, EC 1.17.1.8). Catalysed by 4-hydroxy-tetrahydrodipicolinate reductase: dapB (MON37_10865). Alternatively: 2,3,4,5-Tetrahydrodipicolinate + NADP+ + H2O <=> (2S,4S)-4-Hydroxy-2,3,4,5-tetrahydrodipicolinate + NADPH + H+ (R04199, EC 1.17.1.8). Catalysed by 4-hydroxy-tetrahydrodipicolinate reductase: dapB.
5. 2,3,4,5-Tetrahydrodipicolinate => N-Succinyl-2-L-amino-6-oxoheptanedioate. Succinyl-CoA + 2,3,4,5-Tetrahydrodipicolinate + H2O <=> CoA + N-Succinyl-2-L-amino-6-oxoheptanedioate (R04365, EC 2.3.1.117). Catalysed by 2,3,4,5-tetrahydropyridine-2,6-dicarboxylate N-succinyltransferase: dapD (MON37_09935).
6. N-Succinyl-2-L-amino-6-oxoheptanedioate => N-Succinyl-LL-2,6-diaminoheptanedioate. N-Succinyl-LL-2,6-diaminoheptanedioate + 2-Oxoglutarate <=> N-Succinyl-2-L-amino-6-oxoheptanedioate + L-Glutamate (R04475, EC 2.6.1.17). Catalysed by acetylornithine/N-succinyldiaminopimelate aminotransferase: MON37_06675; N-succinyldiaminopimelate aminotransferase: dapC (MON37_03755).
7. N-Succinyl-LL-2,6-diaminoheptanedioate => LL-2,6-Diaminoheptanedioate. N-Succinyl-LL-2,6-diaminoheptanedioate + H2O <=> Succinate + LL-2,6-Diaminoheptanedioate (R02734, EC 3.5.1.18). Catalysed by succinyl-diaminopimelate desuccinylase: dapE (MON37_07575).
8. LL-2,6-Diaminoheptanedioate <=> meso-2,6-Diaminoheptanedioate (R02735, EC 5.1.1.7). Catalysed by diaminopimelate epimerase: dapF (MON37_07240).
9. meso-2,6-Diaminoheptanedioate => L-Lysine. meso-2,6-Diaminoheptanedioate <=> L-Lysine + CO2 (R00451, EC 4.1.1.20). Catalysed by diaminopimelate decarboxylase: lysA (MON37_02775).

Shikimate pathway, phosphoenolpyruvate + erythrose-4P => chorismate (module M00022, complete in this genome)
1. Phosphoenolpyruvate + D-Erythrose 4-phosphate => 2-Dehydro-3-deoxy-D-arabino-heptonate 7-phosphate. Phosphoenolpyruvate + D-Erythrose 4-phosphate + H2O <=> 2-Dehydro-3-deoxy-D-arabino-heptonate 7-phosphate + Orthophosphate (R01826, EC 2.5.1.54). Catalysed by 3-deoxy-7-phosphoheptulonate synthase: aroG (MON37_09095).
2. 2-Dehydro-3-deoxy-D-arabino-heptonate 7-phosphate => 3-Dehydroquinate. 2-Dehydro-3-deoxy-D-arabino-heptonate 7-phosphate <=> 3-Dehydroquinate + Orthophosphate (R03083, EC 4.2.3.4). Catalysed by 3-dehydroquinate synthase: aroB (MON37_01115).
3. 3-Dehydroquinate => 3-Dehydroshikimate. 3-Dehydroquinate <=> 3-Dehydroshikimate + H2O (R03084, EC 4.2.1.10). Catalysed by 3-dehydroquinate dehydratase I: aroD (MON37_03895).
4. 3-Dehydroshikimate => Shikimate. Shikimate + NADP+ <=> 3-Dehydroshikimate + NADPH + H+ (R02413, EC 1.1.1.25). Catalysed by shikimate dehydrogenase: aroE (MON37_02345).
5. Shikimate => Shikimate 3-phosphate. ATP + Shikimate <=> ADP + Shikimate 3-phosphate (R02412, EC 2.7.1.71). Catalysed by shikimate kinase: MON37_01110.
6. Shikimate 3-phosphate => 5-O-(1-Carboxyvinyl)-3-phosphoshikimate. Phosphoenolpyruvate + Shikimate 3-phosphate <=> Orthophosphate + 5-O-(1-Carboxyvinyl)-3-phosphoshikimate (R03460, EC 2.5.1.19). Catalysed by 3-phosphoshikimate 1-carboxyvinyltransferase: aroA (MON37_05195).
7. 5-O-(1-Carboxyvinyl)-3-phosphoshikimate => Chorismate. 5-O-(1-Carboxyvinyl)-3-phosphoshikimate <=> Chorismate + Orthophosphate (R01714, EC 4.2.3.5). Catalysed by chorismate synthase: aroC (MON37_07505).

Histidine biosynthesis, PRPP => histidine (module M00026, complete in this genome)
1. 5-Phospho-alpha-D-ribose 1-diphosphate => 1-(5-Phospho-D-ribosyl)-ATP. 1-(5-Phospho-D-ribosyl)-ATP + Diphosphate <=> ATP + 5-Phospho-alpha-D-ribose 1-diphosphate (R01071, EC 2.4.2.17). Catalysed by ATP phosphoribosyltransferase: hisG (MON37_02970); ATP phosphoribosyltransferase regulatory subunit: MON37_05115.
2. 1-(5-Phospho-D-ribosyl)-ATP => Phosphoribosyl-AMP. 1-(5-Phospho-D-ribosyl)-ATP + H2O <=> Phosphoribosyl-AMP + Diphosphate (R04035, EC 3.6.1.31). Catalysed by phosphoribosyl-ATP pyrophosphohydrolase: MON37_07870.
3. Phosphoribosyl-AMP => 5-(5-Phospho-D-ribosylaminoformimino)-1-(5-phosphoribosyl)-imidazole-4-carboxamide. Phosphoribosyl-AMP + H2O <=> 5-(5-Phospho-D-ribosylaminoformimino)-1-(5-phosphoribosyl)-imidazole-4-carboxamide (R04037, EC 3.5.4.19). Catalysed by phosphoribosyl-AMP cyclohydrolase: hisI (MON37_07875).
4. 5-(5-Phospho-D-ribosylaminoformimino)-1-(5-phosphoribosyl)-imidazole-4-carboxamide <=> N-(5'-Phospho-D-1'-ribulosylformimino)-5-amino-1-(5''-phospho-D-ribosyl)-4-imidazolecarboxamide (R04640, EC 5.3.1.16). Catalysed by phosphoribosylformimino-5-aminoimidazole carboxamide ribotide isomerase: hisA (MON37_07890).
5. N-(5'-Phospho-D-1'-ribulosylformimino)-5-amino-1-(5''-phospho-D-ribosyl)-4-imidazolecarboxamide => D-erythro-1-(Imidazol-4-yl)glycerol 3-phosphate. N-(5'-Phospho-D-1'-ribulosylformimino)-5-amino-1-(5''-phospho-D-ribosyl)-4-imidazolecarboxamide + L-Glutamine <=> D-erythro-1-(Imidazol-4-yl)glycerol 3-phosphate + 1-(5'-Phosphoribosyl)-5-amino-4-imidazolecarboxamide + L-Glutamate (R04558, EC 4.3.2.10). Catalysed by imidazole glycerol-phosphate synthase subunit HisF: hisF (MON37_07880); imidazole glycerol-phosphate synthase subunit HisH: hisH (MON37_07895).
6. D-erythro-1-(Imidazol-4-yl)glycerol 3-phosphate => 3-(Imidazol-4-yl)-2-oxopropyl phosphate. D-erythro-1-(Imidazol-4-yl)glycerol 3-phosphate <=> 3-(Imidazol-4-yl)-2-oxopropyl phosphate + H2O (R03457, EC 4.2.1.19). Catalysed by imidazoleglycerol-phosphate dehydratase: hisB (MON37_09470).
7. 3-(Imidazol-4-yl)-2-oxopropyl phosphate => L-Histidinol phosphate. L-Histidinol phosphate + 2-Oxoglutarate <=> 3-(Imidazol-4-yl)-2-oxopropyl phosphate + L-Glutamate (R03243, EC 2.6.1.9). Catalysed by histidinol-phosphate aminotransferase: hisC (MON37_09475).
8. L-Histidinol phosphate => L-Histidinol. Reaction R03013. No gene is listed for this step.
9. L-Histidinol => L-Histidinal. L-Histidinol + NAD+ <=> L-Histidinal + NADH + H+ (R03012, EC 1.1.1.23). Catalysed by histidinol dehydrogenase: hisD (MON37_02960).
10. L-Histidinal => L-Histidine. L-Histidinal + H2O + NAD+ <=> L-Histidine + NADH + H+ (R01163, EC 1.1.1.23). Catalysed by histidinol dehydrogenase: hisD.

Tryptophan biosynthesis, chorismate => tryptophan (module M00023, complete in this genome)
1. Chorismate => Anthranilate. Chorismate + Ammonia <=> Anthranilate + Pyruvate + H2O (R00985, EC 4.1.3.27). Catalysed by anthranilate synthase component I: trpE (MON37_05190); anthranilate synthase component II: MON37_05585. Alternatively: Chorismate + L-Glutamine <=> Anthranilate + Pyruvate + L-Glutamate (R00986, EC 4.1.3.27). Catalysed by anthranilate synthase component I: trpE; anthranilate synthase component II: MON37_05585.
2. Anthranilate => N-(5-Phospho-D-ribosyl)anthranilate. N-(5-Phospho-D-ribosyl)anthranilate + Diphosphate <=> Anthranilate + 5-Phospho-alpha-D-ribose 1-diphosphate (R01073, EC 2.4.2.18). Catalysed by anthranilate phosphoribosyltransferase: trpD (MON37_05580).
3. N-(5-Phospho-D-ribosyl)anthranilate <=> 1-(2-Carboxyphenylamino)-1-deoxy-D-ribulose 5-phosphate (R03509, EC 5.3.1.24). Catalysed by phosphoribosylanthranilate isomerase: MON37_02230.
4. 1-(2-Carboxyphenylamino)-1-deoxy-D-ribulose 5-phosphate => Indoleglycerol phosphate. 1-(2-Carboxyphenylamino)-1-deoxy-D-ribulose 5-phosphate <=> Indoleglycerol phosphate + CO2 + H2O (R03508, EC 4.1.1.48). Catalysed by indole-3-glycerol phosphate synthase: trpC (MON37_10910).
5. Indoleglycerol phosphate => L-Tryptophan. L-Serine + Indoleglycerol phosphate <=> L-Tryptophan + D-Glyceraldehyde 3-phosphate + H2O (R02722, EC 4.2.1.20). Catalysed by tryptophan synthase alpha chain: trpA (MON37_03040); tryptophan synthase beta chain: trpB (MON37_02440).

Glycolysis, core module involving three-carbon compounds (module M00002, complete in this genome)
1. Glycerone phosphate <=> D-Glyceraldehyde 3-phosphate. D-Glyceraldehyde 3-phosphate <=> Glycerone phosphate (R01015, EC 5.3.1.1). Catalysed by triosephosphate isomerase (TIM): tpiA (MON37_10300).
2. D-Glyceraldehyde 3-phosphate <=> 3-Phospho-D-glyceroyl phosphate. D-Glyceraldehyde 3-phosphate + Orthophosphate + NAD+ <=> 3-Phospho-D-glyceroyl phosphate + NADH + H+ (R01061, EC 1.2.1.12). Catalysed by glyceraldehyde 3-phosphate dehydrogenase (phosphorylating): gap (MON37_02825), gap (MON37_11435).
3. 3-Phospho-D-glyceroyl phosphate <=> 3-Phospho-D-glycerate. ATP + 3-Phospho-D-glycerate <=> ADP + 3-Phospho-D-glyceroyl phosphate (R01512, EC 2.7.2.3). Catalysed by phosphoglycerate kinase: MON37_12260.
4. 3-Phospho-D-glycerate <=> 2-Phospho-D-glycerate. 2-Phospho-D-glycerate <=> 3-Phospho-D-glycerate (R01518, EC 5.4.2.11). Catalysed by 2,3-bisphosphoglycerate-dependent phosphoglycerate mutase: MON37_02080.
5. 2-Phospho-D-glycerate <=> Phosphoenolpyruvate. 2-Phospho-D-glycerate <=> Phosphoenolpyruvate + H2O (R00658, EC 4.2.1.11). Catalysed by enolase 1/2/3: eno (MON37_04980).
6. Phosphoenolpyruvate => Pyruvate. ATP + Pyruvate <=> ADP + Phosphoenolpyruvate (R00200, EC 2.7.1.40). Catalysed by pyruvate kinase: pyk (MON37_00200).

Threonine biosynthesis, aspartate => homoserine => threonine (module M00018, complete in this genome)
1. L-Aspartate => 4-Phospho-L-aspartate. Reaction R00480 (MON37_03530), as in step 1 of module M00016.
2. 4-Phospho-L-aspartate => L-Aspartate 4-semialdehyde. Reaction R02291 (asd), as in step 2 of module M00016.
3. L-Aspartate 4-semialdehyde => L-Homoserine. L-Homoserine + NAD+ <=> L-Aspartate 4-semialdehyde + NADH + H+ (R01773, EC 1.1.1.3). Catalysed by homoserine dehydrogenase: MON37_04345. Alternatively: L-Homoserine + NADP+ <=> L-Aspartate 4-semialdehyde + NADPH + H+ (R01775, EC 1.1.1.3). Catalysed by homoserine dehydrogenase: MON37_04345.
4. L-Homoserine => O-Phospho-L-homoserine. ATP + L-Homoserine <=> ADP + O-Phospho-L-homoserine (R01771, EC 2.7.1.39). Catalysed by homoserine kinase type II: thrB (MON37_08040).
5. O-Phospho-L-homoserine => L-Threonine. O-Phospho-L-homoserine + H2O <=> L-Threonine + Orthophosphate (R01466, EC 4.2.3.1). Catalysed by threonine synthase: thrC (MON37_04410).

Pentose phosphate pathway, non-oxidative phase, fructose-6P => ribose-5P (module M00007, complete in this genome)
1. D-Fructose 6-phosphate + D-Glyceraldehyde 3-phosphate <=> D-Erythrose 4-phosphate + D-Xylulose 5-phosphate (R01067, EC 2.2.1.1). Catalysed by transketolase: tkt (MON37_06895).
2. D-Erythrose 4-phosphate + D-Fructose 6-phosphate <=> Sedoheptulose 7-phosphate + D-Glyceraldehyde 3-phosphate. Sedoheptulose 7-phosphate + D-Glyceraldehyde 3-phosphate <=> D-Erythrose 4-phosphate + D-Fructose 6-phosphate (R08575, EC 2.2.1.2). Catalysed by transaldolase: tal (MON37_07375).
3. Sedoheptulose 7-phosphate + D-Glyceraldehyde 3-phosphate <=> D-Ribose 5-phosphate + D-Xylulose 5-phosphate (R01641, EC 2.2.1.1). Catalysed by transketolase: tkt.
4. D-Xylulose 5-phosphate <=> D-Ribulose 5-phosphate. D-Ribulose 5-phosphate <=> D-Xylulose 5-phosphate (R01529, EC 5.1.3.1). Catalysed by ribulose-phosphate 3-epimerase: rpe (MON37_05125).
5. D-Ribulose 5-phosphate <=> D-Ribose 5-phosphate. D-Ribose 5-phosphate <=> D-Ribulose 5-phosphate (R01056, EC 5.3.1.6). Catalysed by ribose 5-phosphate isomerase A: rpiA (MON37_05855); ribose 5-phosphate isomerase B: MON37_10795.

Phenylalanine biosynthesis, chorismate => phenylpyruvate => phenylalanine (module M00024, complete in this genome)
1. Chorismate <=> Prephenate (R01715, EC 5.4.99.5). Catalysed by chorismate mutase / prephenate dehydratase: pheA (MON37_02695).
2. Prephenate => Phenylpyruvate. Prephenate <=> Phenylpyruvate + H2O + CO2 (R01373, EC 4.2.1.51). Catalysed by chorismate mutase / prephenate dehydratase: pheA.
3. Phenylpyruvate => L-Phenylalanine. L-Phenylalanine + 2-Oxoglutarate <=> Phenylpyruvate + L-Glutamate (R00694, EC 2.6.1.1, 2.6.1.57, 2.6.1.9). Catalysed by aspartate aminotransferase: MON37_10010; histidinol-phosphate aminotransferase: hisC; aromatic-amino-acid transaminase: MON37_08485.

Tyrosine biosynthesis, chorismate => HPP => tyrosine (module M00025, complete in this genome)
1. Chorismate => Prephenate. Reaction R01715 (pheA), as in step 1 of module M00024.
2. Prephenate => 3-(4-Hydroxyphenyl)pyruvate. Prephenate + NAD+ <=> 3-(4-Hydroxyphenyl)pyruvate + CO2 + NADH + H+ (R01728, EC 1.3.1.12). Catalysed by prephenate dehydrogenase: MON37_08810.
3. 3-(4-Hydroxyphenyl)pyruvate => L-Tyrosine. L-Tyrosine + 2-Oxoglutarate <=> 3-(4-Hydroxyphenyl)pyruvate + L-Glutamate (R00734, EC 2.6.1.1, 2.6.1.57, 2.6.1.9). Catalysed by aspartate aminotransferase: MON37_10010; histidinol-phosphate aminotransferase: hisC; aromatic-amino-acid transaminase: MON37_08485.

Citrate cycle, first carbon oxidation, oxaloacetate => 2-oxoglutarate (module M00010, complete in this genome)
1. Oxaloacetate + Acetyl-CoA => Citrate. Citrate + CoA <=> Acetyl-CoA + H2O + Oxaloacetate (R00351, EC 2.3.3.1, 2.3.3.5). Catalysed by citrate synthase: gltA (MON37_07180); 2-methylcitrate synthase: prpC (MON37_01280).
2. Citrate => Isocitrate. Citrate <=> cis-Aconitate + H2O (R01325, EC 4.2.1.3). Catalysed by aconitate hydratase 2 / 2-methylisocitrate dehydratase: acnB (MON37_02880). Then: Isocitrate <=> cis-Aconitate + H2O (R01900, EC 4.2.1.3). Catalysed by aconitate hydratase 2 / 2-methylisocitrate dehydratase: acnB. Alternatively: Citrate <=> Isocitrate (R01324, EC 4.2.1.3). Catalysed by aconitate hydratase 2 / 2-methylisocitrate dehydratase: acnB.
3. Isocitrate => 2-Oxoglutarate. Isocitrate + NADP+ <=> Oxalosuccinate + NADPH + H+ (R01899, EC 1.1.1.42). Catalysed by isocitrate dehydrogenase: MON37_08095. Then: Oxalosuccinate <=> 2-Oxoglutarate + CO2 (R00268, EC 1.1.1.42). Catalysed by isocitrate dehydrogenase: MON37_08095. Alternatively: Isocitrate + NADP+ <=> 2-Oxoglutarate + CO2 + NADPH + H+ (R00267, EC 1.1.1.42). Catalysed by isocitrate dehydrogenase: MON37_08095.

Proline biosynthesis, glutamate => proline (module M00015, complete in this genome)
1. L-Glutamate => L-Glutamyl 5-phosphate. ATP + L-Glutamate <=> ADP + L-Glutamyl 5-phosphate (R00239, EC 2.7.2.11). Catalysed by glutamate 5-kinase: proB (MON37_11080).
2. L-Glutamyl 5-phosphate => L-Glutamate 5-semialdehyde. L-Glutamate 5-semialdehyde + Orthophosphate + NADP+ <=> L-Glutamyl 5-phosphate + NADPH + H+ (R03313, EC 1.2.1.41). Catalysed by glutamate-5-semialdehyde dehydrogenase: MON37_03320.
3. L-Glutamate 5-semialdehyde => (S)-1-Pyrroline-5-carboxylate. L-Glutamate 5-semialdehyde <=> (S)-1-Pyrroline-5-carboxylate + H2O (R03314). Non-enzymatic.
4. (S)-1-Pyrroline-5-carboxylate => L-Proline. L-Proline + NADP+ <=> (S)-1-Pyrroline-5-carboxylate + NADPH + H+ (R01251, EC 1.5.1.2). Catalysed by pyrroline-5-carboxylate reductase: proC (MON37_00080).

Arginine biosynthesis, ornithine => arginine (module M00844, complete in this genome)
1. Carbamoyl phosphate + L-Ornithine => L-Citrulline. Carbamoyl phosphate + L-Ornithine <=> Orthophosphate + L-Citrulline (R01398, EC 2.1.3.3). Catalysed by ornithine carbamoyltransferase: MON37_07555.
2. L-Citrulline + L-Aspartate => N-(L-Arginino)succinate. ATP + L-Citrulline + L-Aspartate <=> AMP + Diphosphate + N-(L-Arginino)succinate (R01954, EC 6.3.4.5). Catalysed by argininosuccinate synthase: argG (MON37_00805).
3. N-(L-Arginino)succinate => L-Arginine + Fumarate. N-(L-Arginino)succinate <=> Fumarate + L-Arginine (R01086, EC 4.3.2.1). Catalysed by argininosuccinate lyase: argH (MON37_03560).

Cysteine biosynthesis, serine => cysteine (module M00021, complete in this genome)
1. L-Serine => O-Acetyl-L-serine. L-Serine + Acetyl-CoA <=> O-Acetyl-L-serine + CoA (R00586, EC 2.3.1.30). Catalysed by serine O-acetyltransferase: cysE (MON37_09620).
2. O-Acetyl-L-serine + Hydrogen sulfide => L-Cysteine. O-Acetyl-L-serine + Hydrogen sulfide <=> L-Cysteine + Acetate (R00897, EC 2.5.1.47). Catalysed by cysteine synthase: cysK (MON37_07230).

Methionine biosynthesis, aspartate => homoserine => methionine (module M00017, partly present)
1. L-Aspartate => 4-Phospho-L-aspartate. Reaction R00480 (MON37_03530), as in step 1 of module M00016.
2. 4-Phospho-L-aspartate => L-Aspartate 4-semialdehyde. Reaction R02291 (asd), as in step 2 of module M00016.
3. L-Aspartate 4-semialdehyde => L-Homoserine. Reaction R01773 (MON37_04345), as in step 3 of module M00018. Alternatively: Reaction R01775 (MON37_04345), as in step 3 of module M00018.
4. L-Homoserine => O-Succinyl-L-homoserine. Succinyl-CoA + L-Homoserine <=> CoA + O-Succinyl-L-homoserine (R01777, EC 2.3.1.46). Catalysed by homoserine O-acetyltransferase/O-succinyltransferase: MON37_05790.
5. O-Succinyl-L-homoserine => L-Cystathionine. O-Succinyl-L-homoserine + L-Cysteine <=> L-Cystathionine + Succinate (R03260, EC 2.5.1.48). Catalysed by cystathionine gamma-synthase: MON37_04890.
6. From the product of step 3: L-Homoserine => O-Phospho-L-homoserine. Reaction R01771 (thrB), as in step 4 of module M00018.
7. O-Phospho-L-homoserine => L-Cystathionine. Reaction R13363. No gene is listed for this step.
8. L-Cystathionine => L-Homocysteine. Reaction R01286. No gene is listed for this step.
9. L-Homocysteine => L-Methionine. 5-Methyltetrahydropteroyltri-L-glutamate + L-Homocysteine <=> Tetrahydropteroyltri-L-glutamate + L-Methionine (R04405, EC 2.1.1.14). Catalysed by 5-methyltetrahydropteroyltriglutamate--homocysteine methyltransferase: metE (MON37_06010).

Ornithine biosynthesis, glutamate => ornithine (module M00028, partly present)
1. L-Glutamate => N-Acetyl-L-glutamate. Acetyl-CoA + L-Glutamate <=> CoA + N-Acetyl-L-glutamate (R00259, EC 2.3.1.1). Catalysed by glutamate N-acetyltransferase / amino-acid N-acetyltransferase: argJ (MON37_10730); amino-acid N-acetyltransferase: argA (MON37_00495).
2. N-Acetyl-L-glutamate => N-Acetyl-L-glutamate 5-phosphate. ATP + N-Acetyl-L-glutamate <=> ADP + N-Acetyl-L-glutamate 5-phosphate (R02649, EC 2.7.2.8). Catalysed by acetylglutamate kinase: argB (MON37_05330).
3. N-Acetyl-L-glutamate 5-phosphate => N-Acetyl-L-glutamate 5-semialdehyde. Reaction R03443. No gene is listed for this step.
4. N-Acetyl-L-glutamate 5-semialdehyde => N-Acetylornithine. N-Acetylornithine + 2-Oxoglutarate <=> N-Acetyl-L-glutamate 5-semialdehyde + L-Glutamate (R02283, EC 2.6.1.11). Catalysed by acetylornithine/N-succinyldiaminopimelate aminotransferase: MON37_06675.
5. N-Acetylornithine => L-Ornithine. N-Acetylornithine + L-Glutamate <=> L-Ornithine + N-Acetyl-L-glutamate (R02282, EC 2.3.1.35). Catalysed by glutamate N-acetyltransferase / amino-acid N-acetyltransferase: argJ.

Isoleucine biosynthesis, pyruvate => 2-oxobutanoate (module M00535, partly present)
1. Pyruvate => (R)-2-Methylmalate. Reaction R07399. No gene is listed for this step.
2. (R)-2-Methylmalate => 2-Methylmaleate. (R)-2-Methylmalate <=> 2-Methylmaleate + H2O (R03896, EC 4.2.1.35). Catalysed by 3-isopropylmalate/(R)-2-methylmalate dehydratase large subunit: leuC (MON37_05505); 3-isopropylmalate/(R)-2-methylmalate dehydratase small subunit: leuD (MON37_05525).
3. 2-Methylmaleate => D-erythro-3-Methylmalate. 2-Methylmaleate + H2O <=> D-erythro-3-Methylmalate (R03898, EC 4.2.1.35). Catalysed by 3-isopropylmalate/(R)-2-methylmalate dehydratase large subunit: leuC; 3-isopropylmalate/(R)-2-methylmalate dehydratase small subunit: leuD.
4. D-erythro-3-Methylmalate => 2-Oxobutanoate. 2-Oxobutanoate + CO2 + NADH + H+ <=> D-erythro-3-Methylmalate + NAD+ (R00994, EC 1.1.1.85). Catalysed by 3-isopropylmalate dehydrogenase: leuB (MON37_05540).

Cysteine biosynthesis, methionine => cysteine (module M00609, partly present)
1. L-Methionine => S-Adenosyl-L-methionine. Orthophosphate + Diphosphate + S-Adenosyl-L-methionine <=> ATP + L-Methionine + H2O (R00177, EC 2.5.1.6). Catalysed by S-adenosylmethionine synthetase: metK (MON37_02105).
2. S-Adenosyl-L-methionine => S-Adenosyl-L-homocysteine. Reaction R10404. No gene is listed for this step.
3. S-Adenosyl-L-homocysteine => S-Ribosyl-L-homocysteine. S-Adenosyl-L-homocysteine + H2O <=> S-Ribosyl-L-homocysteine + Adenine (R00194, EC 3.2.2.9). Catalysed by adenosylhomocysteine nucleosidase: MON37_06830.
4. S-Ribosyl-L-homocysteine => L-Homocysteine. S-Ribosyl-L-homocysteine <=> (S)-4,5-Dihydroxypentane-2,3-dione + L-Homocysteine (R01291, EC 4.4.1.21). Catalysed by S-ribosylhomocysteine lyase: luxS (MON37_02790).
5. L-Homocysteine => L-Cystathionine. Reaction R10305. No gene is listed for this step.
6. L-Cystathionine => L-Cysteine. Reaction R01001. No gene is listed for this step.

Serine biosynthesis, glycerate-3P => serine (module M00020, partly present)
1. 3-Phospho-D-glycerate <=> 3-Phosphonooxypyruvate. Reaction R01513. No gene is listed for this step.
2. 3-Phosphonooxypyruvate <=> O-Phospho-L-serine. O-Phospho-L-serine + 2-Oxoglutarate <=> 3-Phosphonooxypyruvate + L-Glutamate (R04173, EC 2.6.1.52). Catalysed by phosphoserine aminotransferase: serC (MON37_07470).
3. O-Phospho-L-serine => L-Serine. O-Phospho-L-serine + H2O <=> L-Serine + Orthophosphate (R00582, EC 3.1.3.3). Catalysed by phosphoserine phosphatase: serB (MON37_08385).

Further reactions
  L-Threonine => 2-Oxobutanoate. L-Threonine <=> 2-Oxobutanoate + Ammonia (R00996, EC 4.3.1.19). Catalysed by threonine dehydratase: ilvA (MON37_06735).
  D-Fructose 1,6-bisphosphate <=> D-Glyceraldehyde 3-phosphate. D-Fructose 1,6-bisphosphate <=> Glycerone phosphate + D-Glyceraldehyde 3-phosphate (R01068, EC 4.1.2.13). Catalysed by fructose-bisphosphate aldolase, class II: fba (MON37_10770).
  Prephenate => L-Arogenate. Oxaloacetate + L-Arogenate <=> L-Aspartate + Prephenate (R01731, EC 2.6.1.57). Catalysed by aromatic-amino-acid transaminase: MON37_08485.
  L-Arogenate => L-Phenylalanine. L-Arogenate <=> L-Phenylalanine + H2O + CO2 (R00691, EC 4.2.1.51). Catalysed by chorismate mutase / prephenate dehydratase: pheA.
  D-Ribose 5-phosphate => 5-Phospho-alpha-D-ribose 1-diphosphate. ATP + D-Ribose 5-phosphate <=> AMP + 5-Phospho-alpha-D-ribose 1-diphosphate (R01049, EC 2.7.6.1). Catalysed by ribose-phosphate pyrophosphokinase: MON37_07660.
  3-Methyl-2-oxobutanoic acid => alpha-Isopropylmalate. alpha-Isopropylmalate + CoA <=> Acetyl-CoA + 3-Methyl-2-oxobutanoic acid + H2O (R01213, EC 2.3.3.13). Catalysed by 2-isopropylmalate synthase: MON37_05050.
  alpha-Isopropylmalate => (2R,3S)-3-Isopropylmalate. (2R,3S)-3-Isopropylmalate <=> alpha-Isopropylmalate (R10170, EC 4.2.1.33). Catalysed by 3-isopropylmalate/(R)-2-methylmalate dehydratase large subunit: leuC; 3-isopropylmalate/(R)-2-methylmalate dehydratase small subunit: leuD.
  (2R,3S)-3-Isopropylmalate => 4-Methyl-2-oxopentanoate. (2R,3S)-3-Isopropylmalate + NAD+ <=> 4-Methyl-2-oxopentanoate + CO2 + NADH + H+ (R10052, EC 1.1.1.85). Catalysed by 3-isopropylmalate dehydrogenase: leuB.
  L-Aspartate <=> Oxaloacetate. L-Aspartate + 2-Oxoglutarate <=> Oxaloacetate + L-Glutamate (R00355, EC 2.6.1.1). Catalysed by aspartate aminotransferase: MON37_10010.
  L-Glutamate => L-Glutamine. ATP + L-Glutamate + Ammonia <=> ADP + Orthophosphate + L-Glutamine (R00253, EC 6.3.1.2). Catalysed by glutamine synthetase: glnA (MON37_02340).
  Glycine <=> L-Serine. 5,10-Methylenetetrahydrofolate + Glycine + H2O <=> Tetrahydrofolate + L-Serine (R00945, EC 2.1.2.1). Catalysed by glycine hydroxymethyltransferase: MON37_04370.
  L-Serine => Pyruvate. L-Serine <=> Pyruvate + Ammonia (R00220, EC 4.3.1.17, 4.3.1.19). Catalysed by L-serine dehydratase: MON37_10785; threonine dehydratase: ilvA.
  2-Oxoglutarate <=> L-Glutamate. L-Alanine + 2-Oxoglutarate <=> Pyruvate + L-Glutamate (R00258, EC 2.6.1.2). Catalysed by alanine-synthesizing transaminase: MON37_05815.
  (S)-1-Pyrroline-5-carboxylate => L-Proline. L-Proline + NAD+ <=> (S)-1-Pyrroline-5-carboxylate + NADH + H+ (R01248, EC 1.5.1.2). Catalysed by pyrroline-5-carboxylate reductase: proC.
  O-Phospho-L-serine => L-Cysteine. O-Phospho-L-serine + Hydrogen sulfide <=> L-Cysteine + Orthophosphate (R07274, EC 2.5.1.47). Catalysed by cysteine synthase: cysK.
  L-Histidinol => L-Histidine. L-Histidinol + 2 NAD+ + H2O <=> L-Histidine + 2 NADH + 2 H+ (R01158, EC 1.1.1.23). Catalysed by histidinol dehydrogenase: hisD.
  L-Leucine <=> 4-Methyl-2-oxopentanoate. L-Leucine + 2-Oxoglutarate <=> 4-Methyl-2-oxopentanoate + L-Glutamate (R01090, EC 2.6.1.42). Catalysed by branched-chain amino acid aminotransferase: ilvE.

Modules complete in this genome
  Valine/isoleucine biosynthesis, pyruvate => valine / 2-oxobutanoate => isoleucine (M00019)
  Cysteine biosynthesis, serine => cysteine (M00021)
  Shikimate pathway, phosphoenolpyruvate + erythrose-4P => chorismate (M00022)
  Tryptophan biosynthesis, chorismate => tryptophan (M00023)
  Phenylalanine biosynthesis, chorismate => phenylpyruvate => phenylalanine (M00024)
  Tyrosine biosynthesis, chorismate => HPP => tyrosine (M00025)
  Histidine biosynthesis, PRPP => histidine (M00026)
  Citrate cycle, first carbon oxidation, oxaloacetate => 2-oxoglutarate (M00010)
  Glycolysis, core module involving three-carbon compounds (M00002)
  PRPP biosynthesis, ribose-5P => PRPP (M00005)
  Pentose phosphate pathway, non-oxidative phase, fructose-6P => ribose-5P (M00007)
  Proline biosynthesis, glutamate => proline (M00015)
  Lysine biosynthesis, succinyl-DAP pathway, aspartate => lysine (M00016)
  Threonine biosynthesis, aspartate => homoserine => threonine (M00018)
  Isoleucine biosynthesis, threonine => 2-oxobutanoate => isoleucine (M00570)
  Leucine biosynthesis, 2-oxoisovalerate => 2-oxoisocaproate (M00432)
  Arginine biosynthesis, ornithine => arginine (M00844)
